One subsystem of Path2Models BMID000000141417, a genome-scale metabolic model of Chlorobium chlorochromatii (strain CaD3): 2 reactions and 4 genes.
The model assigns no subsystems; reactions are grouped by the KEGG pathway of their KEGG reaction, so a group may be only a fragment of its pathway. Arrows are two-way because the pipeline did not curate directions.

reaction | equation | compartment | EC | gene rule | PMID
D-alanine:D-alanine ligase (ADP-forming) | H(+) + D-alanyl-D-alanine + ADP + phosphate <=> 2 D-alanine zwitterion + ATP | intracellular | 6.3.2.4 | Cag_0905 or MetaCyc_GHBW_915_MONOMER | -
alanine racemase | D-alanine zwitterion <=> L-alanine zwitterion | intracellular | 5.1.1.1 | Cag_1635 or MetaCyc_GHBW_1651_MONOMER | -

Genes: Cag_0905, MetaCyc_GHBW_915_MONOMER, Cag_1635, MetaCyc_GHBW_1651_MONOMER

Subsystem: D-Alanine metabolism